Tyrosine, Tryptophan, and Phenylalanine Metabolism in Escherichia coli
Subsystem of all_models_refined (auz107/DS_Lab), a genome-scale metabolic model of Escherichia coli. It holds 22 reactions and 24 genes.

- D-Erythrose 4-phosphate + H2O + Phosphoenolpyruvate → 2-Dehydro-3-deoxy-D-arabino-heptonate 7-phosphate + Phosphate in the cytosol. _3-deoxy-D-arabino-heptulosonate 7-phosphate synthetase (EC 2.5.1.54), encoded by (aroF [b2601]) or (aroH [b1704]) or (aroG [b0754]).
- 2-Dehydro-3-deoxy-D-arabino-heptonate 7-phosphate → 3-Dehydroquinate + Phosphate in the cytosol. _3-dehydroquinate synthase (EC 4.2.3.4), encoded by aroB [b3389].
- 3-Dehydroquinate → 3-Dehydroshikimate + H2O in the cytosol. _3-dehydroquinate dehydratase, irreversible (EC 4.2.1.10), encoded by aroD [b1693].
- 3-Dehydroshikimate + H+ + Nicotinamide adenine dinucleotide phosphate - reduced ⇌ Nicotinamide adenine dinucleotide phosphate + Shikimate in the cytosol. shikimate dehydrogenase (EC 1.1.1.25, 1.1.1.282), encoded by (ydiB [b1692]) or (aroE [b3281]).
- ATP + Shikimate → ADP + H+ + Shikimate 5-phosphate in the cytosol. shikimate kinase (EC 2.7.1.71), encoded by (aroK [b3390]) or (aroL [b0388]).
- Phosphoenolpyruvate + Shikimate 5-phosphate ⇌ 5-O-(1-Carboxyvinyl)-3-phosphoshikimate + Phosphate in the cytosol. _3-phosphoshikimate 1-carboxyvinyltransferase (EC 2.5.1.19), encoded by aroA [b0908].
- 5-O-(1-Carboxyvinyl)-3-phosphoshikimate → chorismate + Phosphate in the cytosol. chorismate synthase (EC 4.2.3.5), encoded by aroC [b2329].
- chorismate + L-Glutamine → Anthranilate + L-Glutamate + H+ + Pyruvate in the cytosol. anthranilate synthase (EC 4.1.3.27), encoded by (trpE [b1264]) and (trpD [b1263]).
- Acetyl-CoA + Anthranilate → N-Acetylanthranilate + Coenzyme A in the cytosol. acetyl-CoA:anthranilate acetyltransferase, encoded by nhoA [b1463].
- Anthranilate + 5-Phospho-alpha-D-ribose 1-diphosphate → Diphosphate + N-(5-Phospho-D-ribosyl)anthranilate in the cytosol. anthranilate phosphoribosyltransferase (EC 2.4.2.18), encoded by trpD [b1263].
- N-(5-Phospho-D-ribosyl)anthranilate → 1-(2-Carboxyphenylamino)-1-deoxy-D-ribulose 5-phosphate in the cytosol. phosphoribosylanthranilate isomerase (irreversible) (EC 5.3.1.24), encoded by trpC [b1262].
- 1-(2-Carboxyphenylamino)-1-deoxy-D-ribulose 5-phosphate + H+ → C'-(3-Indolyl)-glycerol 3-phosphate + CO2 + H2O in the cytosol. indole-3-glycerol-phosphate synthase (EC 4.1.1.48), encoded by trpC [b1262].
- C'-(3-Indolyl)-glycerol 3-phosphate + L-Serine → Glyceraldehyde 3-phosphate + H2O + L-Tryptophan in the cytosol. tryptophan synthase (indoleglycerol phosphate) (EC 4.2.1.20), encoded by trpA [b1260] and trpB [b1261].
- H2O + L-Tryptophan ⇌ Indole + Ammonium + Pyruvate in the cytosol. Tryptophanase (L-tryptophan) (EC 4.1.99.1), encoded by tnaA [b3708].
- Indole + L-Serine → H2O + L-Tryptophan in the cytosol. tryptophan synthase (indole) (EC 4.2.1.122, 4.2.1.20), encoded by trpA [b1260] and trpB [b1261].
- C'-(3-Indolyl)-glycerol 3-phosphate → Glyceraldehyde 3-phosphate + Indole in the cytosol. tryptophan synthase (indoleglycerol phosphate) (EC 4.1.2.8, 4.2.1.20), encoded by trpA [b1260] and trpB [b1261].
- 2-Oxoglutarate + L-Phenylalanine ⇌ L-Glutamate + Phenylpyruvate in the cytosol. phenylalanine transaminase (EC 2.6.1.1, 2.6.1.5, 2.6.1.57), encoded by (ilvE [b3770]) or (tyrB [b4054]) or (aspC [b0928]).
- 2-Oxoglutarate + L-Tyrosine ⇌ 3-(4-Hydroxyphenyl)pyruvate + L-Glutamate in the cytosol. tyrosine transaminase (EC 2.6.1.1, 2.6.1.5, 2.6.1.57), encoded by (tyrB [b4054]) or (aspC [b0928]).
- chorismate → Prephenate in the cytosol. chorismate mutase (EC 5.4.99.5), encoded by (pheA [b2599]) or (tyrA [b2600]).
- Nicotinamide adenine dinucleotide + Prephenate → 3-(4-Hydroxyphenyl)pyruvate + CO2 + Nicotinamide adenine dinucleotide - reduced in the cytosol. prephenate dehydrogenase (EC 1.3.1.12), encoded by tyrA [b2600].
- H+ + Prephenate → CO2 + H2O + Phenylpyruvate in the cytosol. prephenate dehydratase (EC 4.2.1.51, 4.2.1.91), encoded by pheA [b2599].
- H2O + Phosphotyrosine → Phosphate + L-Tyrosine in the periplasm. phospho-L-tyrosine phosphatase (periplasmic), encoded by aphA [b4055].

Genes: nhoA, trpD, trpE, pheA, tyrA, aroC, aroF, aroH, aroG, aroB, aroD, trpC, ilvE, tyrB, aspC, aroA, ydiB, aroE, aroK, aroL, tnaA, trpA, trpB, aphA